One subsystem of Marino_base (Unsaif/metabolic_modelling_advancements), a genome-scale metabolic model of an organism or community that the file does not name: 9 reactions and 14 genes.
The model file names no subsystems; reactions are grouped by the subsystem or pathway that their identifiers have in BiGG, VMH, KEGG or MetaCyc, so a group may be only a fragment of its pathway.

1. Alanine racemase, EC 5.1.1.1
   L-Alanine <=> D-Alanine  (cytosol)
   Genes: WP_014576149.1

2. D-Amino acid dehydrogenase, EC 1.4.99.1
   D-Alanine + FAD + H2O => FADH2 + Ammonium + Pyruvate  (cytosol)
   Genes: WP_041645434.1

3. L-alanine transaminase, EC 2.6.1.2
   2-Oxoglutarate + L-Alanine <=> L-Glutamate + Pyruvate  (cytosol)
   Genes: WP_008176120.1 or WP_014577437.1

4. Aspartate transaminase, EC 2.6.1.1
   2-Oxoglutarate + L-Aspartate <=> L-Glutamate + Oxaloacetate  (cytosol)
   Genes: WP_008176120.1 or WP_014576347.1 or WP_014576796.1 or WP_014577032.1 or WP_014578023.1 or WP_041645088.1

5. Aspartate semialdehyde dehydrogenase  irreversible, EC 1.2.1.11
   4-Phospho-L-aspartate + H+ + NADPH => L-Aspartate 4-semialdehyde + NADP+ + Phosphate  (cytosol)
   Genes: WP_041645233.1

6. L-asparaginase, EC 3.5.1.38
   L-Asparagine + H2O => L-Aspartate + Ammonium  (periplasm)
   Genes: WP_014578542.1

7. L-asparaginase, EC 3.5.1.38
   L-Asparagine + H2O => L-Aspartate + Ammonium  (cytosol)
   Genes: WP_014578542.1

8. Asparagine synthase (glutamine-hydrolysing), EC 6.3.5.4
   L-Aspartate + ATP + L-Glutamine + H2O => AMP + L-Asparagine + L-Glutamate + H+ + Diphosphate  (cytosol)
   Genes: WP_014577268.1 or WP_014579346.1

9. L-aspartate oxidase, EC 1.4.3.2
   L-Aspartate + H2O + O2 => Hydrogen peroxide + Ammonium + Oxaloacetate  (cytosol)
   Genes: WP_014576279.1

Subsystem: Alanine and Aspartate Metabolism